# Biosynthesis of amino acids - Taeniopygia guttata (zebra finch)
KEGG pathway tgu01230
Organism: Taeniopygia guttata (zebra finch) (Eukaryotes > Animals > Birds > Passeriformes)
Genes are placed on KEGG's reference pathway by orthology. The organism may not use every step.
Class: Pathway map

Glycolysis, core module involving three-carbon compounds (module M00002, complete in this genome)
Step 1: Glycerone phosphate <=> D-Glyceraldehyde 3-phosphate. D-Glyceraldehyde 3-phosphate <=> Glycerone phosphate (R01015, EC 5.3.1.1). Catalysed by triosephosphate isomerase (TIM): TPI1 (100190753).
Step 2: D-Glyceraldehyde 3-phosphate <=> 3-Phospho-D-glyceroyl phosphate. D-Glyceraldehyde 3-phosphate + Orthophosphate + NAD+ <=> 3-Phospho-D-glyceroyl phosphate + NADH + H+ (R01061, EC 1.2.1.12). Catalysed by glyceraldehyde 3-phosphate dehydrogenase (phosphorylating): GAPDH (100190636).
Step 3: 3-Phospho-D-glyceroyl phosphate <=> 3-Phospho-D-glycerate. ATP + 3-Phospho-D-glycerate <=> ADP + 3-Phospho-D-glyceroyl phosphate (R01512, EC 2.7.2.3). Catalysed by phosphoglycerate kinase: PGK1 (100232264).
Step 4: 3-Phospho-D-glycerate <=> 2-Phospho-D-glycerate. 2-Phospho-D-glycerate <=> 3-Phospho-D-glycerate (R01518, EC 5.4.2.11). Catalysed by 2,3-bisphosphoglycerate-dependent phosphoglycerate mutase: PGAM1 (101233932).
Step 5: 2-Phospho-D-glycerate <=> Phosphoenolpyruvate. 2-Phospho-D-glycerate <=> Phosphoenolpyruvate + H2O (R00658, EC 4.2.1.11). Catalysed by enolase 1/2/3: ENO2 (100231650), ENO1 (100231891); enolase 4: ENO4 (100232072).
Step 6: Phosphoenolpyruvate => Pyruvate. ATP + Pyruvate <=> ADP + Phosphoenolpyruvate (R00200, EC 2.7.1.40). Catalysed by pyruvate kinase: PKM (100218728).

Urea cycle (module M00029, complete in this genome)
Step 1: Ammonia => Carbamoyl phosphate. 2 ATP + Ammonia + CO2 + H2O <=> 2 ADP + Orthophosphate + Carbamoyl phosphate (R00149, EC 6.3.4.16). Catalysed by carbamoyl-phosphate synthase (ammonia): CPS1 (100221389).
Step 2: Carbamoyl phosphate + L-Ornithine => L-Citrulline. Carbamoyl phosphate + L-Ornithine <=> Orthophosphate + L-Citrulline (R01398, EC 2.1.3.3). Catalysed by ornithine carbamoyltransferase: OTC (100228018).
Step 3: L-Citrulline + L-Aspartate => N-(L-Arginino)succinate. ATP + L-Citrulline + L-Aspartate <=> AMP + Diphosphate + N-(L-Arginino)succinate (R01954, EC 6.3.4.5). Catalysed by argininosuccinate synthase: ASS1 (100218639).
Step 4: N-(L-Arginino)succinate => L-Arginine + Fumarate. N-(L-Arginino)succinate <=> Fumarate + L-Arginine (R01086, EC 4.3.2.1). Catalysed by argininosuccinate lyase: 100222299, 100225196.
Step 5: L-Arginine => L-Ornithine + Urea. L-Arginine + H2O <=> L-Ornithine + Urea (R00551, EC 3.5.3.1). Catalysed by arginase: ARG2 (100223899).

Pentose phosphate pathway, non-oxidative phase, fructose-6P => ribose-5P (module M00007, complete in this genome)
Step 1: D-Fructose 6-phosphate + D-Glyceraldehyde 3-phosphate <=> D-Erythrose 4-phosphate + D-Xylulose 5-phosphate (R01067, EC 2.2.1.1). Catalysed by transketolase: TKT (100220154).
Step 2: D-Erythrose 4-phosphate + D-Fructose 6-phosphate <=> Sedoheptulose 7-phosphate + D-Glyceraldehyde 3-phosphate. Sedoheptulose 7-phosphate + D-Glyceraldehyde 3-phosphate <=> D-Erythrose 4-phosphate + D-Fructose 6-phosphate (R08575, EC 2.2.1.2). Catalysed by transaldolase: TALDO1 (100232597).
Step 3: Sedoheptulose 7-phosphate + D-Glyceraldehyde 3-phosphate <=> D-Ribose 5-phosphate + D-Xylulose 5-phosphate (R01641, EC 2.2.1.1). Catalysed by transketolase: TKT.
Step 4: D-Xylulose 5-phosphate <=> D-Ribulose 5-phosphate. D-Ribulose 5-phosphate <=> D-Xylulose 5-phosphate (R01529, EC 5.1.3.1). Catalysed by ribulose-phosphate 3-epimerase: RPE (100227197).
Step 5: D-Ribulose 5-phosphate <=> D-Ribose 5-phosphate. D-Ribose 5-phosphate <=> D-Ribulose 5-phosphate (R01056, EC 5.3.1.6). Catalysed by ribose 5-phosphate isomerase A: RPIA (100230152).

Citrate cycle, first carbon oxidation, oxaloacetate => 2-oxoglutarate (module M00010, complete in this genome)
Step 1: Oxaloacetate + Acetyl-CoA => Citrate. Citrate + CoA <=> Acetyl-CoA + H2O + Oxaloacetate (R00351, EC 2.3.3.1). Catalysed by citrate synthase: CS (115491494).
Step 2: Citrate => Isocitrate. Citrate <=> cis-Aconitate + H2O (R01325, EC 4.2.1.3). Catalysed by aconitate hydratase: ACO2 (100227287), ACO1 (100227513). Then: Isocitrate <=> cis-Aconitate + H2O (R01900, EC 4.2.1.3). Catalysed by aconitate hydratase: ACO2, ACO1. Alternatively: Citrate <=> Isocitrate (R01324, EC 4.2.1.3). Catalysed by aconitate hydratase: ACO2, ACO1.
Step 3: Isocitrate => 2-Oxoglutarate. Isocitrate + NADP+ <=> Oxalosuccinate + NADPH + H+ (R01899, EC 1.1.1.42). Catalysed by isocitrate dehydrogenase: IDH1 (100220748), IDH2 (115496732). Then: Oxalosuccinate <=> 2-Oxoglutarate + CO2 (R00268, EC 1.1.1.42). Catalysed by isocitrate dehydrogenase: IDH1, IDH2. Alternatively: Isocitrate + NADP+ <=> 2-Oxoglutarate + CO2 + NADPH + H+ (R00267, EC 1.1.1.42). Catalysed by isocitrate dehydrogenase: IDH1, IDH2. Alternatively: Isocitrate + NAD+ <=> 2-Oxoglutarate + CO2 + NADH + H+ (R00709, EC 1.1.1.41). Catalysed by isocitrate dehydrogenase (NAD+): IDH3A (100190682), IDH3B (100224627).

Serine biosynthesis, glycerate-3P => serine (module M00020, complete in this genome)
Step 1: 3-Phospho-D-glycerate <=> 3-Phosphonooxypyruvate. 3-Phospho-D-glycerate + NAD+ <=> 3-Phosphonooxypyruvate + NADH + H+ (R01513, EC 1.1.1.95). Catalysed by D-3-phosphoglycerate dehydrogenase / 2-oxoglutarate reductase: PHGDH (115496299).
Step 2: 3-Phosphonooxypyruvate <=> O-Phospho-L-serine. O-Phospho-L-serine + 2-Oxoglutarate <=> 3-Phosphonooxypyruvate + L-Glutamate (R04173, EC 2.6.1.52). Catalysed by phosphoserine aminotransferase: PSAT1 (100217791).
Step 3: O-Phospho-L-serine => L-Serine. O-Phospho-L-serine + H2O <=> L-Serine + Orthophosphate (R00582, EC 3.1.3.3). Catalysed by phosphoserine phosphatase: PSPH (100225069).

Proline biosynthesis, glutamate => proline (module M00015, complete in this genome)
Step 1: L-Glutamate => L-Glutamyl 5-phosphate. ATP + L-Glutamate <=> ADP + L-Glutamyl 5-phosphate (R00239, EC 2.7.2.11). Catalysed by delta-1-pyrroline-5-carboxylate synthetase: ALDH18A1 (100229739).
Step 2: L-Glutamyl 5-phosphate => L-Glutamate 5-semialdehyde. L-Glutamate 5-semialdehyde + Orthophosphate + NADP+ <=> L-Glutamyl 5-phosphate + NADPH + H+ (R03313, EC 1.2.1.41). Catalysed by delta-1-pyrroline-5-carboxylate synthetase: ALDH18A1.
Step 3: L-Glutamate 5-semialdehyde => (S)-1-Pyrroline-5-carboxylate. L-Glutamate 5-semialdehyde <=> (S)-1-Pyrroline-5-carboxylate + H2O (R03314). Non-enzymatic.
Step 4: (S)-1-Pyrroline-5-carboxylate => L-Proline. L-Proline + NADP+ <=> (S)-1-Pyrroline-5-carboxylate + NADPH + H+ (R01251, EC 1.5.1.2). Catalysed by pyrroline-5-carboxylate reductase: PYCR1 (100190228), PYCR3 (100190711).

Cysteine biosynthesis, homocysteine + serine => cysteine (module M00338, complete in this genome)
Step 1: L-Serine + L-Homocysteine => L-Cystathionine. L-Serine + L-Homocysteine <=> L-Cystathionine + H2O (R01290, EC 4.2.1.22). Catalysed by cystathionine beta-synthase: CBS (100222166), 100225076.
Step 2: L-Cystathionine => L-Cysteine. L-Cystathionine + H2O <=> L-Cysteine + Ammonia + 2-Oxobutanoate (R01001, EC 4.4.1.1). Catalysed by cystathionine gamma-lyase: CTH (115496138).

Further reactions
- 3-Methyl-2-oxobutanoic acid <=> L-Valine. L-Valine + 2-Oxoglutarate <=> 3-Methyl-2-oxobutanoic acid + L-Glutamate (R01214, EC 2.6.1.42). Catalysed by branched-chain amino acid aminotransferase: BCAT1 (100225395).
- (S)-3-Methyl-2-oxopentanoic acid <=> L-Isoleucine. L-Isoleucine + 2-Oxoglutarate <=> (S)-3-Methyl-2-oxopentanoic acid + L-Glutamate (R02199, EC 2.6.1.42). Catalysed by branched-chain amino acid aminotransferase: BCAT1.
- L-Homocysteine => L-Methionine. 5-Methyltetrahydrofolate + L-Homocysteine <=> Tetrahydrofolate + L-Methionine (R00946, EC 2.1.1.13). Catalysed by 5-methyltetrahydrofolate--homocysteine methyltransferase: MTR (100230827).
- L-Threonine => 2-Oxobutanoate. L-Threonine <=> 2-Oxobutanoate + Ammonia (R00996, EC 4.3.1.19). Catalysed by threonine dehydratase: SRRL (100227087); L-serine/L-threonine ammonia-lyase: SDSL (115497373).
- L-Methionine => S-Adenosyl-L-methionine. Orthophosphate + Diphosphate + S-Adenosyl-L-methionine <=> ATP + L-Methionine + H2O (R00177, EC 2.5.1.6). Catalysed by S-adenosylmethionine synthetase: MAT2A (100219681), MAT1A (100222200), MAT2B (100226730).
- N-Acetylornithine => L-Ornithine. N-Acetylornithine + H2O <=> Acetate + L-Ornithine (R00669, EC 3.5.1.14). Catalysed by aminoacylase: ACY1 (100219242).
- D-Fructose 6-phosphate <=> D-Fructose 1,6-bisphosphate. ATP + D-Fructose 6-phosphate <=> ADP + D-Fructose 1,6-bisphosphate (R00756, EC 2.7.1.11). Catalysed by 6-phosphofructokinase 1: PFKL (100220560), PFKP (100229947), PFKM (101233004).
- D-Fructose 1,6-bisphosphate <=> D-Glyceraldehyde 3-phosphate. D-Fructose 1,6-bisphosphate <=> Glycerone phosphate + D-Glyceraldehyde 3-phosphate (R01068, EC 4.1.2.13). Catalysed by fructose-bisphosphate aldolase, class I: ALDOB (100227328), ALDOC (115497715).
- Phenylpyruvate => L-Phenylalanine. L-Phenylalanine + 2-Oxoglutarate <=> Phenylpyruvate + L-Glutamate (R00694, EC 2.6.1.1). Catalysed by aspartate aminotransferase, cytoplasmic: GOT1 (100218937); aspartate aminotransferase, mitochondrial: GOT2 (105758742).
- 3-(4-Hydroxyphenyl)pyruvate => L-Tyrosine. L-Tyrosine + 2-Oxoglutarate <=> 3-(4-Hydroxyphenyl)pyruvate + L-Glutamate (R00734, EC 2.6.1.1). Catalysed by aspartate aminotransferase, cytoplasmic: GOT1; aspartate aminotransferase, mitochondrial: GOT2.
- O-Acetyl-L-serine + Hydrogen sulfide => L-Cysteine. O-Acetyl-L-serine + Hydrogen sulfide <=> L-Cysteine + Acetate (R00897, EC 2.5.1.47). Catalysed by cysteine synthase: 116808955.
- D-Ribose 5-phosphate => 5-Phospho-alpha-D-ribose 1-diphosphate. ATP + D-Ribose 5-phosphate <=> AMP + 5-Phospho-alpha-D-ribose 1-diphosphate (R01049, EC 2.7.6.1). Catalysed by ribose-phosphate pyrophosphokinase: PRPS1 (100228162), PRPS2 (100228882).
- Pyruvate => Oxaloacetate. ATP + Pyruvate + HCO3- <=> ADP + Orthophosphate + Oxaloacetate (R00344, EC 6.4.1.1). Catalysed by pyruvate carboxylase: PC (115491983).
- L-Aspartate <=> Oxaloacetate. L-Aspartate + 2-Oxoglutarate <=> Oxaloacetate + L-Glutamate (R00355, EC 2.6.1.1). Catalysed by aspartate aminotransferase, cytoplasmic: GOT1; aspartate aminotransferase, mitochondrial: GOT2.
- L-Aspartate => L-Asparagine. ATP + L-Aspartate + L-Glutamine + H2O <=> AMP + Diphosphate + L-Asparagine + L-Glutamate (R00578, EC 6.3.5.4). Catalysed by asparagine synthase (glutamine-hydrolysing): ASNS (100224891).
- L-Glutamate => L-Glutamine. ATP + L-Glutamate + Ammonia <=> ADP + Orthophosphate + L-Glutamine (R00253, EC 6.3.1.2). Catalysed by glutamine synthetase: GLUL (100229445), 115490557.
- L-Threonine <=> Glycine. L-Threonine <=> Glycine + Acetaldehyde (R00751, EC 4.1.2.48). Catalysed by threonine aldolase: 115497647.
- Glycine <=> L-Serine. 5,10-Methylenetetrahydrofolate + Glycine + H2O <=> Tetrahydrofolate + L-Serine (R00945, EC 2.1.2.1). Catalysed by glycine hydroxymethyltransferase: SHMT1 (100228021), SHMT2 (100228756).
- L-Serine => Pyruvate. L-Serine <=> Pyruvate + Ammonia (R00220, EC 4.3.1.17, 4.3.1.19). Catalysed by threonine dehydratase: SRRL; L-serine/L-threonine ammonia-lyase: SDSL.
- 2-Oxoglutarate <=> L-Glutamate. L-Alanine + 2-Oxoglutarate <=> Pyruvate + L-Glutamate (R00258, EC 2.6.1.2). Catalysed by alanine transaminase: GPT2 (100225697).
- (S)-1-Pyrroline-5-carboxylate => L-Proline. L-Proline + NAD+ <=> (S)-1-Pyrroline-5-carboxylate + NADH + H+ (R01248, EC 1.5.1.2). Catalysed by pyrroline-5-carboxylate reductase: PYCR1, PYCR3.
- O-Phospho-L-serine => L-Cysteine. O-Phospho-L-serine + Hydrogen sulfide <=> L-Cysteine + Orthophosphate (R07274, EC 2.5.1.47). Catalysed by cysteine synthase: 116808955.
- L-Phenylalanine => L-Tyrosine. Tetrahydrobiopterin + L-Phenylalanine + Oxygen <=> Dihydrobiopterin + L-Tyrosine + H2O (R01795, EC 1.14.16.1). Catalysed by phenylalanine-4-hydroxylase: PAH (100229122).
- L-Leucine <=> 4-Methyl-2-oxopentanoate. L-Leucine + 2-Oxoglutarate <=> 4-Methyl-2-oxopentanoate + L-Glutamate (R01090, EC 2.6.1.42). Catalysed by branched-chain amino acid aminotransferase: BCAT1.

Modules complete in this genome
- Serine biosynthesis, glycerate-3P => serine (M00020)
- Urea cycle (M00029)
- Cysteine biosynthesis, homocysteine + serine => cysteine (M00338)
- Citrate cycle, first carbon oxidation, oxaloacetate => 2-oxoglutarate (M00010)
- Glycolysis, core module involving three-carbon compounds (M00002)
- PRPP biosynthesis, ribose-5P => PRPP (M00005)
- Pentose phosphate pathway, non-oxidative phase, fructose-6P => ribose-5P (M00007)
- Proline biosynthesis, glutamate => proline (M00015)
- Arginine biosynthesis, ornithine => arginine (M00844)
